Chloroalkane and chloroalkene degradation in Veillonella atypica
Subsystem of 39777.9 (emmamglass/PATHGENN), a genome-scale metabolic model of Veillonella atypica. It holds 4 reactions and 3 genes.
The model file names no subsystems; reactions are grouped by the subsystem or pathway that their identifiers have in BiGG, VMH, KEGG or MetaCyc, so a group may be only a fragment of its pathway.
Gene identifiers with a prefix, such as ctyk:CTK_C16040, appear to be sequence matches in KEGG and can belong to other species.

1. Reduced Ferredoxin:Acetylene Oxidoreductase (Atp-Hydrolysing) (rxn06926_c), EC 1.18.6.1
   Ethyne + H2O + ATP + H+ + Reducedferredoxin <=> Ethylene + ADP + Phosphate + Oxidizedferredoxin  (cytosol)
   Genes: ctyk:CTK_C16040

2. cis-3-Chloro-2-propene-1-ol:NAD+ oxidoreductase (rxn14089_c), EC 1.1.1.1
   cis-3-Chloro-2-propene-1-ol + NAD <=> cis-3-Chloroallyl aldehyde + NADH + H+  (cytosol)
   Genes: toc:Toce_0214

3. rxn06890 (rxn06890_c), EC 1.2.1.3
   H2O + cis-3-Chloroallyl aldehyde => cis-3-Chloroacrylic acid + 3 H+  (cytosol)
   Genes: vat:B7L28_07005

4. Chloroacetaldehyde:NAD+ oxidoreductase (rxn03598_c), EC 1.2.1.-, 1.2.1.3
   2-Chloroethanal + H2O + NAD <=> Chloroacetic acid + NADH + 2 H+  (cytosol)
   Genes: vat:B7L28_07005

Genes: ctyk:CTK_C16040, toc:Toce_0214, vat:B7L28_07005